One subsystem of AGORA2 Streptococcus agalactiae STIR CD 28, a genome-scale metabolic model of Streptococcus agalactiae STIR CD 28, version 2.01: 4 reactions and 6 genes.

- NAD+ + All-trans-Retinol <=> H+ + NADH + All-trans-Retinal in the cytosol. Retinol Dehydrogenase (All-Trans) (EC 1.1.1.1, 1.1.1.105), encoded by SAG0132_RS111905 or SAG0132_RS111910 or QOR44_RS07990 [WP_001200719.1].
- All-trans-Retinol <=> 11-cis-retinol in the cytosol. Retinol Isomerase (11-Cis) (EC 5.2.1.7), encoded by tpiA [WP_000087883.1].
- Palmitoyl-CoA (n-C16:0CoA) + 11-cis-retinol <=> 11-Cis-Retinyl-Palmitate + CoA in the cytosol. Long-Chain-Alcohol O-Fatty-Acyltransferase (EC 2.3.1.75, 2.3.1.76, 2.3.1.135), encoded by WP_032455489.1 or SAG0132_RS111540.
- Acyl coenzyme A + All-trans-Retinol <=> Retinyl Ester + CoA + H+ in the cytosol. Acyl-CoA:retinol O-acyltransferase, encoded by SAG0132_RS111540 or WP_032455489.1.

Genes: WP_032455489.1, SAG0132_RS111540, SAG0132_RS111905, SAG0132_RS111910, QOR44_RS07990, tpiA

Subsystem: Vitamin A metabolism